One subsystem of The Consensus Genome-Scale Metabolic Model of Yeast (tkn-tub/bioelectrodynamics), a genome-scale metabolic model of Saccharomyces cerevisiae S288C: 22 reactions and 21 genes.

reaction | equation | compartment | EC | gene rule | PMID
5'-nucleotidase (CMP) | CMP + H2O -> cytidine + phosphate | cytoplasm | 3.1.3.- | PHM8 [YER037W] or SDT1 [YGL224C] | -
5'-nucleotidase (UMP) | H2O + UMP -> phosphate + uridine | cytoplasm | 3.1.3.- | PHM8 [YER037W] or SDT1 [YGL224C] | -
NAD diphosphatase | H2O + NAD -> AMP + 2 H+ + NMN | peroxisome | 3.6.1.22 | NPY1 [YGL067W] | -
NAD kinase | ATP + NAD -> ADP + H+ + NADP(+) | cytoplasm | 2.7.1.23, 2.7.1.86 | YEF1 [YEL041W] or UTR1 [YJR049C] | -
NAD kinase | ATP + NAD -> ADP + H+ + NADP(+) | mitochondrion | 2.7.1.23, 2.7.1.86 | YEF1 [YEL041W] or UTR1 [YJR049C] or POS5 [YPL188W] | -
NAD nucleosidase nuclear | H2O + NAD -> ADP-ribose + H+ + nicotinamide | nucleus | 3.5.1.- | SIR2 [YDL042C] or HST4 [YDR191W] or HST1 [YOL068C] or HST3 [YOR025W] or HST2 [YPL015C] | -
NAD synthase | ATP + deamido-NAD(+) + H2O + L-glutamine <-> AMP + diphosphate + H+ + L-glutamate + NAD | nucleus | 6.3.5.1 | QNS1 [YHR074W] | -
NADH kinase | ATP + NADH -> ADP + H+ + NADPH | cytoplasm | 2.7.1.23, 2.7.1.86 | YEF1 [YEL041W] or UTR1 [YJR049C] | -
NADH kinase mitochondrial | ATP + NADH -> ADP + H+ + NADPH | mitochondrion | 2.7.1.23, 2.7.1.86 | YEF1 [YEL041W] or UTR1 [YJR049C] or POS5 [YPL188W] | -
NAPRtase | ATP + H+ + nicotinate + PRPP -> ADP + diphosphate + nicotinic acid D-ribonucleotide + phosphate | mitochondrion | 6.3.4.21 | NPT1 [YOR209C] | -
nicotinamide-nucleotide adenylyltransferase | ATP + H+ + NMN -> diphosphate + NAD | nucleus | 2.7.7.1, 2.7.7.18 | NMA2 [YGR010W] or NMA1 [YLR328W] | -
nicotinate-nucleotide diphosphorylase (carboxylating) | 2 H+ + PRPP + quinolinate -> CO2 + diphosphate + nicotinic acid D-ribonucleotide | cytoplasm | 2.4.2.19 | BNA6 [YFR047C] | -
nicotinate-nucleotide adenylyltransferase | ATP + H+ + nicotinic acid D-ribonucleotide -> deamido-NAD(+) + diphosphate | cytoplasm | 2.7.7.1, 2.7.7.18 | NMA2 [YGR010W] or NMA1 [YLR328W] | -
NAD synthase | ATP + deamido-NAD(+) + H2O + L-glutamine -> AMP + diphosphate + H+ + L-glutamate + NAD | cytoplasm | 6.3.5.1 | QNS1 [YHR074W] | -
nicotinate-nucleotide diphosphorylase (carboxylating) | 2 H+ + PRPP + quinolinate -> CO2 + diphosphate + nicotinic acid D-ribonucleotide | mitochondrion | 2.4.2.19 | BNA6 [YFR047C] | -
purine-nucleoside phosphorylase | nicotinamide riboside + phosphate -> alpha-D-ribose 1-phosphate(2-) + H+ + nicotinamide | cytoplasm | 2.4.2.1, 2.4.2.28, 3.2.2.3 | PNP1 [YLR209C] | -
nicotinamidase | H2O + nicotinamide -> ammonium + nicotinate | cytoplasm | 3.5.1.19 | PNC1 [YGL037C] | -
NAPRtase | ATP + H+ + nicotinate + PRPP -> ADP + diphosphate + nicotinic acid D-ribonucleotide + phosphate | cytoplasm | 6.3.4.21 | NPT1 [YOR209C] | -
nicotinamide N-methyltransferase | nicotinamide + S-adenosyl-L-methionine -> 1-methylnicotinamide + S-adenosyl-L-homocysteine | cytoplasm | 2.1.1.- | NNT1 [YLR285W] | -
ribosylnicotinamide kinase | ATP + nicotinamide riboside -> ADP + H+ + NMN | cytoplasm | 2.7.1.173, 2.7.1.22 | NRK1 [YNL129W] | -
nicotinamide-nucleotide adenylyltransferase | ATP + H+ + NMN -> diphosphate + NAD | cytoplasm | 2.7.7.1, 2.7.7.18 | POF1 [YCL047C] or NMA1 [YLR328W] | -
deamino-NAD diphosphatase | H2O + deamido-NAD(+) -> AMP + 2 H+ + nicotinic acid D-ribonucleotide | peroxisome | 3.6.1.22 | NPY1 [YGL067W] | -

Genes: PHM8, SDT1, NPY1, YEF1, UTR1, POS5, SIR2, HST4, HST1, HST3, HST2, QNS1, NPT1, PNC1, NNT1, POF1, NMA1, NMA2, BNA6, PNP1, NRK1

Subsystem: Nicotinate and nicotinamide metabolism